Results_151012_glucose_0.25_iMM904_NADcorrected_1127_FTHFLm_g_m_n_c (tlawrence3/Tasmanian-Devil): Reactions with no subsystem
Organism: Saccharomyces cerevisiae S288C
18 reactions and 17 genes.

1. R_ACACT1
   2 Acetyl_CoA -> Acetoacetyl_CoA + Coenzyme_A  (cytosol)
   Genes: ERG10 [YPL028W]

2. R_biomass_published
   1.1348 1 3 beta D Glucan [cytosol] + 0.4588 L_Alanine [cytosol] + 1.3076 AMP [cytosol] + 0.1607 L_Arginine [cytosol] + 0.1017 L_Asparagine [cytosol] + 0.2975 L_Aspartate [cytosol] + 1e-06 cAMP [cytosol] + 1e-06 Chitin monomer [cytosol] + 0.0471 CMP [cytosol] + 1e-06 Coenzyme_A [cytosol] + 0.0066 L_Cysteine [cytosol] + 0.0036 dTMP [cytosol] + 0.0007 Ergosterol [cytosol] + 1e-06 FAD [cytosol] + 0.1054 L_Glutamine [cytosol] + 0.3018 L_Glutamate [cytosol] + 0.2904 Glycine [cytosol] + 0.5185 Glycogen [cytosol] + 0.0484 GMP [cytosol] + 1e-06 Reduced_glutathione [cytosol] + 0.0663 L_Histidine [cytosol] + 0.1927 L_Isoleucine [cytosol] + 0.2964 L_Leucine [cytosol] + 0.2862 L_Lysine [cytosol] + 0.8079 Mannan [cytosol] + 0.0507 L_Methionine [cytosol] + 1e-06 NAD+ [cytosol] + 0.1339 L_Phenylalanine [cytosol] + 1e-06 Protoheme [mitochondrion] + 0.1647 L_Proline [cytosol] + 1e-06 Ubiquinone_6 [mitochondrion] + 0.00099 Riboflavin [cytosol] + 0.1854 L_Serine [cytosol] + 1e-06 5 6 7 8 Tetrahydrofolate [cytosol] + 1e-06 Thiamin_triphosphate [cytosol] + 0.1914 L_Threonine [cytosol] + 0.0234 Trehalose [cytosol] + 0.0284 L_Tryptophan [cytosol] + 0.102 L_Tyrosine [cytosol] + 0.0599 UMP [cytosol] + 0.2646 L_Valine [cytosol] + 0.0015 zymosterol [cytosol] ->

3. R_ACCOACr
   Acetyl_CoA + Bicarbonate <-> Malonyl_CoA  (cytosol)
   Genes: ACC1 [YNR016C]

4. R_ALCD2if
   Ethanol -> Acetaldehyde  (cytosol)
   Genes: ADH2 [YMR303C]

5. R_ALLTNr
   Allantoin <-> Allantoate  (cytosol)
   Genes: DAL1 [YIR027C]

6. R_DCMPDA
   CMP <-> UMP  (cytosol)
   Genes: DCD1 [YHR144C]

7. R_CTPS1
   UMP -> CMP  (cytosol)
   Genes: URA7 [YBL039C] or URA8 [YJR103W]

8. R_DCTPD
   CMP -> UMP  (cytosol)
   Genes: DCD1 [YHR144C]

9. R_DHFRi
   7 8 Dihydrofolate -> 5 6 7 8 Tetrahydrofolate  (cytosol)
   Genes: DFR1 [YOR236W]

10. R_G5SADr
   L Glutamate 5 semialdehyde <-> 1 Pyrroline 5 carboxylate  (cytosol)

11. R_GLUDyi
   2_Oxoglutarate -> L_Glutamate  (cytosol)
   Genes: GDH1 [YOR375C] or GDH3 [YAL062W]

12. R_HSDyi
   L Aspartate 4 semialdehyde -> L_Homoserine  (cytosol)
   Genes: HOM6 [YJR139C]

13. R_PRMICIi
   1 5 Phosphoribosyl 5 5 phosphoribosylamino methylideneaminoimidazole 4 carboxamide -> 5 5 phospho 1 deoxyribulos 1 ylamino methylideneamino 1 5 phosphoribosyl imidazole 4 carboxamide  (cytosol)
   Genes: HIS6 [YIL020C]

14. R_PSCVTi
   Phosphoenolpyruvate + Shikimate 5 phosphate -> 5 O 1 Carboxyvinyl 3 phosphoshikimate  (cytosol)
   Genes: ARO1 [YDR127W]

15. R_SHK3D
   3_Dehydroshikimate -> Shikimate  (cytosol)
   Genes: ARO1 [YDR127W]

16. Hydrogen peroxide reductase  thioredoxin   peroxisomal, EC 1.11.1.15, 1.11.1.16
   Reduced_thioredoxin <-> Oxidized_thioredoxin  (peroxisome)
   Genes: (AHP1 [YLR109W] and TRX1 [YLR043C]) or (AHP1 [YLR109W] and TRX2 [YGR209C])

17. R_TMPKr
   Thiamin_monophosphate <-> Thiamine_diphosphate  (cytosol)

18. R_UGLYCHr
   Ureidoglycolate <-> CO2 + Glyoxylate  (cytosol)
   Genes: DAL3 [YIR032C]

Genes: ERG10, ACC1, ADH2, DAL1, URA7, URA8, DCD1, DFR1, GDH1, GDH3, HOM6, HIS6, ARO1, AHP1, TRX1, TRX2, DAL3